One subsystem of MEint2297 (joshamilton/Hamilton_acI_2017), a genome-scale metabolic model of an organism or community that the file does not name: 15 reactions and 6 genes.
The model file names no subsystems; reactions are grouped by the subsystem or pathway that their identifiers have in BiGG, VMH, KEGG or MetaCyc, so a group may be only a fragment of its pathway.

- Methacrylyl-CoA ⇌ (S)-3-Hydroxyisobutyryl-CoA in the cytosol. (S)-3-Hydroxyisobutyryl-CoA hydro-lyase (EC 4.2.1.17), encoded by MEint2297_CDS_1944.
- L-Leucine ⇌ 4MOP in the cytosol. L-Leucine:2-oxoglutarate aminotransferase (EC 2.6.1.42, 2.6.1.6, 2.6.1.67), encoded by MEint2297_CDS_1535.
- TPP + 4MOP → 3-Methyl-1-hydroxybutyl-TPP in the cytosol. rxn07432 (EC 1.2.4.4), encoded by unknown gene and MEint2297_CDS_2229.
- Lipoamide + 3-Methyl-1-hydroxybutyl-TPP ⇌ TPP + S-(3-Methylbutanoyl)-dihydrolipoamide-E in the cytosol. rxn07433 (EC 1.2.4.4), encoded by unknown gene and MEint2297_CDS_2229.
- TPP + 3-Methyl-2-oxobutanoate → 2-Methyl-1-hydroxypropyl-TPP in the cytosol. rxn07430 (EC 1.2.4.4), encoded by unknown gene and MEint2297_CDS_2229.
- Lipoamide + 2-Methyl-1-hydroxypropyl-TPP ⇌ TPP + S-(2-Methylpropionyl)-dihydrolipoamide in the cytosol. rxn07431 (EC 1.2.4.4), encoded by unknown gene and MEint2297_CDS_2229.
- Lipoamide + 2-Methyl-1-hydroxybutyl-TPP ⇌ TPP + S-(2-Methylbutanoyl)-dihydrolipoamide-E in the cytosol. rxn07435 (EC 1.2.4.4), encoded by unknown gene and MEint2297_CDS_2229.
- TPP + 3MOP → 2-Methyl-1-hydroxybutyl-TPP in the cytosol. rxn07434 (EC 1.2.4.4), encoded by unknown gene and MEint2297_CDS_2229.
- Dihydrolipoamide + 2-Methylbutyryl-CoA ⇌ S-(2-Methylbutanoyl)-dihydrolipoamide-E in the cytosol. (S)-2-methylbutanoyl-CoA:enzyme N6-(dihydrolipoyl)lysine (EC 2.3.1.168), encoded by MEint2297_CDS_2313 or MEint2297_CDS_1957.
- Dihydrolipoamide + Isobutyryl-CoA ⇌ S-(2-Methylpropionyl)-dihydrolipoamide in the cytosol. 2-methylpropanoyl-CoA:enzyme N6-(dihydrolipoyl)lysine (EC 2.3.1.168), encoded by MEint2297_CDS_2313 or MEint2297_CDS_1957.
- Dihydrolipoamide + Isovaleryl-CoA ⇌ S-(3-Methylbutanoyl)-dihydrolipoamide-E in the cytosol. 3-methylbutanoyl-CoA:enzyme N6-(dihydrolipoyl)lysine (EC 2.3.1.168), encoded by MEint2297_CDS_2313 or MEint2297_CDS_1957.
- L-Isoleucine ⇌ 3MOP in the cytosol. L-Isoleucine:2-oxoglutarate aminotransferase (EC 2.6.1.42), encoded by MEint2297_CDS_1535.
- Propionyl-CoA ⇌ 2-Methylacetoacetyl-CoA in the cytosol. Propanoyl-CoA:acetyl-CoA C-acyltransferase (EC 2.3.1.16, 2.3.1.9), encoded by MEint2297_CDS_1628.
- L-Valine ⇌ 3-Methyl-2-oxobutanoate in the cytosol. L-Valine:2-oxoglutarate aminotransferase (EC 2.6.1.42, 2.6.1.6), encoded by MEint2297_CDS_1535.
- 2-methyl-3-hydroxy-butyryl-CoA ⇌ Tiglyl-CoA in the cytosol. (2S,3S)-3-Hydroxy-2-methylbutanoyl-CoA hydro-liase (EC 4.2.1.17), encoded by MEint2297_CDS_1944.

Subsystem: Valine, leucine and isoleucine degradation